One subsystem of rc_C_griseus (natJimenez/eukaryo_methods), a genome-scale metabolic model of an organism or community that the file does not name: 5 reactions and 5 genes.
The model file names no subsystems; reactions are grouped by the subsystem or pathway that their identifiers have in BiGG, VMH, KEGG or MetaCyc, so a group may be only a fragment of its pathway.

1. R05930, EC 2.4.1.223
   G00157 + UDP-N-acetyl-D-glucosamine <-> G00162 + UDP (G10619)  (system)
   Genes: EGW10337.1 or EGW10372.1

2. R05935, EC 2.4.1.225
   G00162 + UDP-D-glucuronate <-> G00163 + UDP (G10619)  (system)
   Genes: EGW09839.1 or EGW13118.1

3. R05936, EC 2.4.1.224
   G00163 + UDP-N-acetyl-D-glucosamine <-> G00164 + UDP (G10619)  (system)
   Genes: EGW10202.1 or EGW10337.1

4. R10138, EC 2.4.1.225
   G00164 + UDP-D-glucuronate -> G00165 + UDP (G10619)  (system)
   Genes: EGW09839.1 or EGW13118.1

5. R10139, EC 2.4.1.224
   G00165 + UDP-N-acetyl-D-glucosamine -> UDP (G10619) + G13062  (system)
   Genes: EGW09839.1 or EGW13118.1

Genes: EGW10337.1, EGW10372.1, EGW09839.1, EGW13118.1, EGW10202.1

Subsystem: Glycosaminoglycan biosynthesis - heparan sulfate / heparin